Cardiolipin Biosynthesis CL(18:1(9Z)/20:4(5Z,8Z,11Z,14Z)/22:5(7Z,10Z,13Z,16Z,19Z)/22:5(7Z,10Z,13Z,16Z,19Z)) (SMP0094627, PW095648)

Organism: Rattus norvegicus
Category: Metabolic

Description:
Cardiolipin (CL) is an important component of the inner mitochondrial membrane where it constitutes about 20% of the total lipid composition. It is essential for the optimal function of numerous enzymes that are involved in mitochondrial energy metabolism (Wikipedia). Cardiolipin biosynthesis occurs mainly in the mitochondria, but there also exists an alternative synthesis route for CDP-diacylglycerol that takes place in the endoplasmic reticulum. This second route may supplement this pathway. All membrane-localized enzymes are coloured dark green in the image. First, dihydroxyacetone phosphate (or glycerone phosphate) from glycolysis is used by the cytosolic enzyme glycerol-3-phosphate dehydrogenase [NAD(+)] to synthesize sn-glycerol 3-phosphate. Second, the mitochondrial outer membrane enzyme glycerol-3-phosphate acyltransferase esterifies an acyl-group to the sn-1 position of sn-glycerol 3-phosphate to form 1-acyl-sn-glycerol 3-phosphate (lysophosphatidic acid or LPA). Third, the enzyme 1-acyl-sn-glycerol-3-phosphate acyltransferase converts LPA into phosphatidic acid (PA or 1,2-diacyl-sn-glycerol 3-phosphate) by esterifying an acyl-group to the sn-2 position of the glycerol backbone. PA is then transferred to the inner mitochondrial membrane to continue cardiolipin synthesis. Fourth, magnesium-dependent phosphatidate cytidylyltransferase catalyzes the conversion of PA into CDP-diacylglycerol. Fifth, CDP-diacylglycerol--glycerol-3-phosphate 3-phosphatidyltransferase synthesizes phosphatidylglycerophosphate (PGP). Sixth, phosphatidylglycerophosphatase and protein-tyrosine phosphatase dephosphorylates PGP to form phosphatidylglycerol (PG). Last, cardiolipin synthase catalyzes the synthesis of cardiolipin by transferring a phosphatidyl group from a second CDP-diacylglycerol to PG. It requires a divalent metal cation cofactor.

Proteins:
Phosphatidate cytidylyltransferase (Cds2, G3V8W2); Phosphatidylglycerophosphatase and protein-tyrosine phosphatase 1 (Ptpmt1, G3V7B6); CDP-diacylglycerol--glycerol-3-phosphate 3-phosphatidyltransferase (Pgs1, D4A5W8); Cardiolipin synthase (CMP-forming) (Crls1, Q5U2V5); Glycerol-3-phosphate dehydrogenase [NAD(+)] (Gpd1l, D3ZAP9); Glycerol-3-phosphate acyltransferase 2, mitochondrial (Gpat2, D3ZI76); 1-acylglycerol-3-phosphate O-acyltransferase 1

Metabolites:
Arachidonyl-CoA; CDP-DG(18:1(9Z)/20:4(5Z,8Z,11Z,14Z)); CDP-DG(22:5(7Z,10Z,13Z,16Z,19Z)/22:5(7Z,10Z,13Z,16Z,19Z)); CL(18:1(9Z)/20:4(5Z,8Z,11Z,14Z)/22:5(7Z,10Z,13Z,16Z,19Z)/22:5(7Z,10Z,13Z,16Z,19Z)); Coenzyme A; Cytidine monophosphate; Cytidine triphosphate; Dihydroxyacetone phosphate; Glycerol 3-phosphate; Hydrogen Ion; LPA(18:1(9Z)/0:0); NAD; NADH; Oleoyl-CoA; PA(18:1(9Z)/20:4(5Z,8Z,11Z,14Z)); PG(18:1(9Z)/20:4(5Z,8Z,11Z,14Z)); PGP(18:1(9Z)/20:4(5Z,8Z,11Z,14Z)); Phosphate; Pyrophosphate; Water

Steps:
1. NADH + Dihydroxyacetone phosphate + Hydrogen Ion => NAD + Glycerol 3-phosphate; catalyst: Glycerol-3-phosphate dehydrogenase [NAD(+)], cytoplasmic (Gpd1l)
2. Oleoyl-CoA + Glycerol 3-phosphate => Coenzyme A + LPA(18:1(9Z)/0:0); catalyst: Glycerol-3-phosphate acyltransferase 2, mitochondrial (Gpat2)
3. LPA(18:1(9Z)/0:0) + Arachidonyl-CoA => Coenzyme A + PA(18:1(9Z)/20:4(5Z,8Z,11Z,14Z)); catalyst: 1-acylglycerol-3-phosphate O-acyltransferase 1
4. Transport: PA(18:1(9Z)/20:4(5Z,8Z,11Z,14Z)) [Mitochondrial Outer Membrane] => PA(18:1(9Z)/20:4(5Z,8Z,11Z,14Z)) [Mitochondrial Inner Membrane]
5. PA(18:1(9Z)/20:4(5Z,8Z,11Z,14Z)) + Cytidine triphosphate => CDP-DG(18:1(9Z)/20:4(5Z,8Z,11Z,14Z)) + Pyrophosphate; catalyst: Phosphatidate cytidylyltransferase (Cds2); EC 2.7.7.41
6. CDP-DG(18:1(9Z)/20:4(5Z,8Z,11Z,14Z)) + Glycerol 3-phosphate => Cytidine monophosphate + PGP(18:1(9Z)/20:4(5Z,8Z,11Z,14Z)); catalyst: CDP-diacylglycerol--glycerol-3-phosphate 3-phosphatidyltransferase (Pgs1); EC 2.7.8.5
7. Water + PGP(18:1(9Z)/20:4(5Z,8Z,11Z,14Z)) => Phosphate + PG(18:1(9Z)/20:4(5Z,8Z,11Z,14Z)); catalyst: Phosphatidylglycerophosphatase and protein-tyrosine phosphatase 1 (Ptpmt1)
8. CDP-DG(22:5(7Z,10Z,13Z,16Z,19Z)/22:5(7Z,10Z,13Z,16Z,19Z)) + PG(18:1(9Z)/20:4(5Z,8Z,11Z,14Z)) => Cytidine monophosphate + CL(18:1(9Z)/20:4(5Z,8Z,11Z,14Z)/22:5(7Z,10Z,13Z,16Z,19Z)/22:5(7Z,10Z,13Z,16Z,19Z)); catalyst: Cardiolipin synthase (CMP-forming) (Crls1)

Linked pathways:
Glycolysis via Dihydroxyacetone phosphate